A KEGG organism pathway
Organism: Rhodocyclaceae bacterium Thauera-like (Prokaryotes > Bacteria > Betaproteobacteria > unclassified Rhodocyclaceae)
The steps and any description are KEGG's general ones. This genome's genes are matched to them by orthology.

## Reaction sequence 1
(1) Acetyl-CoA + Oxaloacetate <=> Citrate. Citrate + CoA <=> Acetyl-CoA + H2O + Oxaloacetate (R00351, EC 2.3.3.1). Catalysed by citrate synthase: B4966_07225.
(2) Citrate => Isocitrate. Citrate <=> cis-Aconitate + H2O (R01325, EC 4.2.1.3). Catalysed by aconitate hydratase: B4966_07380; aconitate hydratase 2 / 2-methylisocitrate dehydratase: B4966_07385. Then: Isocitrate <=> cis-Aconitate + H2O (R01900, EC 4.2.1.3). Catalysed by aconitate hydratase: B4966_07380; aconitate hydratase 2 / 2-methylisocitrate dehydratase: B4966_07385. Alternatively: Citrate <=> Isocitrate (R01324, EC 4.2.1.3). Catalysed by aconitate hydratase: B4966_07380; aconitate hydratase 2 / 2-methylisocitrate dehydratase: B4966_07385.
(3) Isocitrate => 2-Oxoglutarate. Isocitrate + NADP+ <=> Oxalosuccinate + NADPH + H+ (R01899, EC 1.1.1.42). Catalysed by isocitrate dehydrogenase: B4966_03615. Then: Oxalosuccinate <=> 2-Oxoglutarate + CO2 (R00268, EC 1.1.1.42). Catalysed by isocitrate dehydrogenase: B4966_03615. Alternatively: Isocitrate + NADP+ <=> 2-Oxoglutarate + CO2 + NADPH + H+ (R00267, EC 1.1.1.42). Catalysed by isocitrate dehydrogenase: B4966_03615.
(4) 2-Oxoglutarate + Enzyme N6-(lipoyl)lysine => [Dihydrolipoyllysine-residue succinyltransferase] S-succinyldihydrolipoyllysine. 2-Oxoglutarate + Thiamin diphosphate <=> 3-Carboxy-1-hydroxypropyl-ThPP + CO2 (R00621, EC 1.2.4.2). Catalysed by 2-oxoglutarate dehydrogenase E1 component: B4966_07230. Then: 3-Carboxy-1-hydroxypropyl-ThPP + Enzyme N6-(lipoyl)lysine <=> [Dihydrolipoyllysine-residue succinyltransferase] S-succinyldihydrolipoyllysine + Thiamin diphosphate (R03316, EC 1.2.4.2). Catalysed by 2-oxoglutarate dehydrogenase E1 component: B4966_07230. Alternatively: 2-Oxoglutarate + Enzyme N6-(lipoyl)lysine <=> [Dihydrolipoyllysine-residue succinyltransferase] S-succinyldihydrolipoyllysine + CO2 (R01700, EC 1.2.4.2). Catalysed by 2-oxoglutarate dehydrogenase E1 component: B4966_07230.
(5) [Dihydrolipoyllysine-residue succinyltransferase] S-succinyldihydrolipoyllysine => Succinyl-CoA + Enzyme N6-(dihydrolipoyl)lysine. Succinyl-CoA + Enzyme N6-(dihydrolipoyl)lysine <=> CoA + [Dihydrolipoyllysine-residue succinyltransferase] S-succinyldihydrolipoyllysine (R02570, EC 2.3.1.61). Catalysed by 2-oxoglutarate dehydrogenase E2 component (dihydrolipoamide succinyltransferase): B4966_07235.
(6) Enzyme N6-(dihydrolipoyl)lysine => Enzyme N6-(lipoyl)lysine. Enzyme N6-(dihydrolipoyl)lysine + NAD+ <=> Enzyme N6-(lipoyl)lysine + NADH + H+ (R07618, EC 1.8.1.4). Catalysed by dihydrolipoyl dehydrogenase: B4966_07240, B4966_12170.
(7) Succinyl-CoA <=> Succinate. ATP + Succinate + CoA <=> ADP + Orthophosphate + Succinyl-CoA (R00405, EC 6.2.1.5). Catalysed by succinyl-CoA synthetase alpha subunit: B4966_11585; succinyl-CoA synthetase beta subunit: B4966_11590.
(8) Succinate <=> Fumarate. Quinone + Succinate <=> Hydroquinone + Fumarate (R02164, EC 1.3.5.1). Catalysed by succinate dehydrogenase flavoprotein subunit: B4966_07210; succinate dehydrogenase iron-sulfur subunit: sdhB (B4966_07215); succinate dehydrogenase cytochrome b subunit: B4966_07200; succinate dehydrogenase membrane anchor subunit: B4966_07205.
(9) Fumarate <=> (S)-Malate. (S)-Malate <=> Fumarate + H2O (R01082, EC 4.2.1.2). Catalysed by fumarate hydratase, class I: B4966_09330.
(10) (S)-Malate <=> Oxaloacetate. (S)-Malate + NAD+ <=> Oxaloacetate + NADH + H+ (R00342, EC 1.1.1.37). Catalysed by malate dehydrogenase: B4966_07190.

## Reaction sequence 2
(1) Glycerone phosphate <=> D-Glyceraldehyde 3-phosphate. D-Glyceraldehyde 3-phosphate <=> Glycerone phosphate (R01015, EC 5.3.1.1). Catalysed by triosephosphate isomerase (TIM): B4966_04720.
(2) D-Glyceraldehyde 3-phosphate <=> 3-Phospho-D-glyceroyl phosphate. D-Glyceraldehyde 3-phosphate + Orthophosphate + NAD+ <=> 3-Phospho-D-glyceroyl phosphate + NADH + H+ (R01061, EC 1.2.1.12). Catalysed by glyceraldehyde 3-phosphate dehydrogenase (phosphorylating): B4966_03710.
(3) 3-Phospho-D-glyceroyl phosphate <=> 3-Phospho-D-glycerate. ATP + 3-Phospho-D-glycerate <=> ADP + 3-Phospho-D-glyceroyl phosphate (R01512, EC 2.7.2.3). Catalysed by phosphoglycerate kinase: B4966_03700.
(4) 3-Phospho-D-glycerate <=> 2-Phospho-D-glycerate. 2-Phospho-D-glycerate <=> 3-Phospho-D-glycerate (R01518, EC 5.4.2.11, 5.4.2.12). Catalysed by 2,3-bisphosphoglycerate-independent phosphoglycerate mutase: B4966_00185; 2,3-bisphosphoglycerate-dependent phosphoglycerate mutase: B4966_03895.
(5) 2-Phospho-D-glycerate <=> Phosphoenolpyruvate. 2-Phospho-D-glycerate <=> Phosphoenolpyruvate + H2O (R00658, EC 4.2.1.11). Catalysed by enolase 1/2/3: B4966_07915.
(6) Phosphoenolpyruvate => Pyruvate. ATP + Pyruvate <=> ADP + Phosphoenolpyruvate (R00200, EC 2.7.1.40). Catalysed by pyruvate kinase: B4966_03685.

## Reaction sequence 3
(1) D-Fructose 6-phosphate + D-Glyceraldehyde 3-phosphate <=> D-Erythrose 4-phosphate + D-Xylulose 5-phosphate (R01067, EC 2.2.1.1). Catalysed by transketolase: B4966_03715.
(2) D-Erythrose 4-phosphate + D-Fructose 6-phosphate <=> Sedoheptulose 7-phosphate + D-Glyceraldehyde 3-phosphate. Sedoheptulose 7-phosphate + D-Glyceraldehyde 3-phosphate <=> D-Erythrose 4-phosphate + D-Fructose 6-phosphate (R08575, EC 2.2.1.2). Catalysed by transaldolase: B4966_06405.
(3) Sedoheptulose 7-phosphate + D-Glyceraldehyde 3-phosphate <=> D-Ribose 5-phosphate + D-Xylulose 5-phosphate (R01641, EC 2.2.1.1). Catalysed by transketolase: B4966_03715.
(4) D-Xylulose 5-phosphate <=> D-Ribulose 5-phosphate. D-Ribulose 5-phosphate <=> D-Xylulose 5-phosphate (R01529, EC 5.1.3.1). Catalysed by ribulose-phosphate 3-epimerase: B4966_11560.
(5) D-Ribulose 5-phosphate <=> D-Ribose 5-phosphate. D-Ribose 5-phosphate <=> D-Ribulose 5-phosphate (R01056, EC 5.3.1.6). Catalysed by ribose 5-phosphate isomerase A: B4966_03765.

## Reaction sequence 4
(1) Acetyl-CoA + Oxaloacetate <=> Citrate. Reaction R00351 (B4966_07225), as in step 1 of reaction sequence 1.
(2) Citrate => cis-Aconitate. Reaction R01325 (B4966_07380, B4966_07385), as in step 2 of reaction sequence 1.
(3) cis-Aconitate => Isocitrate. Reaction R01900 (B4966_07380, B4966_07385), as in step 2 of reaction sequence 1.
(4) Isocitrate => Glyoxylate. Isocitrate <=> Succinate + Glyoxylate (R00479, EC 4.1.3.1). Catalysed by isocitrate/methylisocitrate lyase: B4966_03535.
(5) Acetyl-CoA + Glyoxylate <=> (S)-Malate. (S)-Malate + CoA <=> Acetyl-CoA + H2O + Glyoxylate (R00472, EC 2.3.3.9). Catalysed by malate synthase: B4966_12310.
(6) (S)-Malate <=> Oxaloacetate. Reaction R00342 (B4966_07190), as in step 10 of reaction sequence 1.

## Reaction sequence 5
(1) Glycine + Lipoylprotein <=> [Protein]-S8-aminomethyldihydrolipoyllysine + CO2 (R03425, EC 1.4.4.2). Catalysed by glycine cleavage system P protein (glycine dehydrogenase): B4966_08050.
(2) [Protein]-S8-aminomethyldihydrolipoyllysine + Tetrahydrofolate <=> Dihydrolipoylprotein + 5,10-Methylenetetrahydrofolate + Ammonia (R04125, EC 2.1.2.10). Catalysed by glycine cleavage system T protein (aminomethyltransferase): B4966_08040.
(3) Dihydrolipoylprotein => Lipoylprotein. Dihydrolipoylprotein + NAD+ <=> Lipoylprotein + NADH + H+ (R03815, EC 1.8.1.4). Catalysed by dihydrolipoyl dehydrogenase: B4966_07240, B4966_12170.
(4) From the substrate of step 2: Glycine + Tetrahydrofolate => Ammonia + 5,10-Methylenetetrahydrofolate. Glycine + Tetrahydrofolate + NAD+ <=> 5,10-Methylenetetrahydrofolate + Ammonia + CO2 + NADH + H+ (R01221, EC 1.4.1.27). Catalysed by glycine cleavage system P protein (glycine dehydrogenase): B4966_08050; dihydrolipoyl dehydrogenase: B4966_07240, B4966_12170; glycine cleavage system T protein (aminomethyltransferase): B4966_08040; glycine cleavage system H protein: B4966_08045.

## Reaction sequence 6
(1) L-Serine => O-Acetyl-L-serine. L-Serine + Acetyl-CoA <=> O-Acetyl-L-serine + CoA (R00586, EC 2.3.1.30). Catalysed by serine O-acetyltransferase: B4966_06560, B4966_07400.
(2) O-Acetyl-L-serine + Hydrogen sulfide => L-Cysteine. O-Acetyl-L-serine + Hydrogen sulfide <=> L-Cysteine + Acetate (R00897, EC 2.5.1.47). Catalysed by cysteine synthase: B4966_01585.

## Reaction sequence 7
(1) Acetyl-CoA <=> Acetyl phosphate. Acetyl-CoA + Orthophosphate <=> CoA + Acetyl phosphate (R00230, EC 2.3.1.8). Catalysed by phosphate acetyltransferase: B4966_00800.
(2) Acetyl phosphate <=> Acetate. ATP + Acetate <=> ADP + Acetyl phosphate (R00315, EC 2.7.2.1). Catalysed by acetate kinase: B4966_00795.

## Reaction sequence 8 (genes listed for only part of it)
(1) CO2 + D-Ribulose 1,5-bisphosphate => 3-Phospho-D-glycerate. Reaction R00024. No gene is listed for this step.
(2) 3-Phospho-D-glycerate <=> 3-Phospho-D-glyceroyl phosphate. Reaction R01512 (B4966_03700), as in step 3 of reaction sequence 2.
(3) 3-Phospho-D-glyceroyl phosphate <=> D-Glyceraldehyde 3-phosphate. Reaction R01061 (B4966_03710), as in step 2 of reaction sequence 2.
(4) D-Glyceraldehyde 3-phosphate <=> Glycerone phosphate. Reaction R01015 (B4966_04720), as in step 1 of reaction sequence 2.
(5) D-Glyceraldehyde 3-phosphate + Glycerone phosphate <=> D-Fructose 1,6-bisphosphate. D-Fructose 1,6-bisphosphate <=> Glycerone phosphate + D-Glyceraldehyde 3-phosphate (R01068, EC 4.1.2.13). Catalysed by fructose-bisphosphate aldolase, class II: B4966_03680.
(6) D-Fructose 1,6-bisphosphate => D-Fructose 6-phosphate. D-Fructose 1,6-bisphosphate + H2O <=> D-Fructose 6-phosphate + Orthophosphate (R00762, EC 3.1.3.11). Catalysed by fructose-1,6-bisphosphatase I: B4966_03245.
(7) D-Fructose 6-phosphate + D-Glyceraldehyde 3-phosphate <=> D-Erythrose 4-phosphate + D-Xylulose 5-phosphate. Reaction R01067 (B4966_03715), as in step 1 of reaction sequence 3.
(8) D-Erythrose 4-phosphate + Glycerone phosphate => Sedoheptulose 1,7-bisphosphate. Sedoheptulose 1,7-bisphosphate <=> Glycerone phosphate + D-Erythrose 4-phosphate (R01829, EC 4.1.2.13). Catalysed by fructose-bisphosphate aldolase, class II: B4966_03680.
(9) From the product of step 7: D-Erythrose 4-phosphate + D-Fructose 6-phosphate <=> Sedoheptulose 7-phosphate + D-Glyceraldehyde 3-phosphate. Reaction R08575 (B4966_06405), as in step 2 of reaction sequence 3.
(10) From the product of step 8: Sedoheptulose 1,7-bisphosphate => Sedoheptulose 7-phosphate. Reaction R01845. No gene is listed for this step.
(11) Sedoheptulose 7-phosphate + D-Glyceraldehyde 3-phosphate <=> D-Ribose 5-phosphate + D-Xylulose 5-phosphate. Reaction R01641 (B4966_03715), as in step 3 of reaction sequence 3.
(12) D-Ribose 5-phosphate <=> D-Ribulose 5-phosphate. Reaction R01056 (B4966_03765), as in step 5 of reaction sequence 3.
(13) From the product of step 11: D-Xylulose 5-phosphate <=> D-Ribulose 5-phosphate. Reaction R01529 (B4966_11560), as in step 4 of reaction sequence 3.
(14) D-Ribulose 5-phosphate => D-Ribulose 1,5-bisphosphate. ATP + D-Ribulose 5-phosphate <=> ADP + D-Ribulose 1,5-bisphosphate (R01523, EC 2.7.1.19). Catalysed by phosphoribulokinase: B4966_03720.

## Reaction sequence 9 (genes listed for only part of it)
(1) alpha-D-Glucose => alpha-D-Glucose 6-phosphate. Reaction R01786 or R02189 or R09085. No gene is listed for this step.
(2) alpha-D-Glucose 6-phosphate <=> D-Fructose 6-phosphate (R13199, EC 5.3.1.9). Catalysed by glucose-6-phosphate isomerase: B4966_08975.
(3) D-Fructose 6-phosphate => D-Fructose 1,6-bisphosphate. ATP + D-Fructose 6-phosphate <=> ADP + D-Fructose 1,6-bisphosphate (R00756, EC 2.7.1.11). Catalysed by ATP-dependent phosphofructokinase / diphosphate-dependent phosphofructokinase: B4966_07630.
(4) D-Fructose 1,6-bisphosphate <=> Glycerone phosphate + D-Glyceraldehyde 3-phosphate. Reaction R01068 (B4966_03680), as in step 5 of reaction sequence 8.
(5) Glycerone phosphate <=> D-Glyceraldehyde 3-phosphate. Reaction R01015 (B4966_04720), as in step 1 of reaction sequence 2.
(6) D-Glyceraldehyde 3-phosphate <=> 3-Phospho-D-glyceroyl phosphate. Reaction R01061 (B4966_03710), as in step 2 of reaction sequence 2.
(7) 3-Phospho-D-glyceroyl phosphate <=> 3-Phospho-D-glycerate. Reaction R01512 (B4966_03700), as in step 3 of reaction sequence 2.
(8) 3-Phospho-D-glycerate <=> 2-Phospho-D-glycerate. Reaction R01518 (B4966_00185, B4966_03895), as in step 4 of reaction sequence 2.
(9) 2-Phospho-D-glycerate <=> Phosphoenolpyruvate. Reaction R00658 (B4966_07915), as in step 5 of reaction sequence 2.
(10) Phosphoenolpyruvate => Pyruvate. Reaction R00200 (B4966_03685), as in step 6 of reaction sequence 2.

## Reaction sequence 10 (genes listed for only part of it)
(1) 3-Phospho-D-glycerate => 3-Phosphonooxypyruvate. Reaction R01513. No gene is listed for this step.
(2) 3-Phosphonooxypyruvate => O-Phospho-L-serine. O-Phospho-L-serine + 2-Oxoglutarate <=> 3-Phosphonooxypyruvate + L-Glutamate (R04173, EC 2.6.1.52). Catalysed by phosphoserine aminotransferase: B4966_10020.
(3) O-Phospho-L-serine => L-Serine. O-Phospho-L-serine + H2O <=> L-Serine + Orthophosphate (R00582, EC 3.1.3.3). Catalysed by phosphoserine phosphatase: B4966_06835; phosphoserine / homoserine phosphotransferase: B4966_14845.

## Reaction sequence 11 (genes listed for only part of it)
(1) Phosphoenolpyruvate => Oxaloacetate. Orthophosphate + Oxaloacetate <=> H2O + Phosphoenolpyruvate + CO2 (R00345, EC 4.1.1.31). Catalysed by phosphoenolpyruvate carboxylase: B4966_12435.
(2) Oxaloacetate <=> (S)-Malate. Reaction R00343. No gene is listed for this step.
(3) (S)-Malate <=> Pyruvate + CO2. (S)-Malate + NADP+ <=> Pyruvate + CO2 + NADPH + H+ (R00216, EC 1.1.1.40). Catalysed by malate dehydrogenase (oxaloacetate-decarboxylating)(NADP+): B4966_10985, B4966_13330.
(4) Pyruvate => Phosphoenolpyruvate. Reaction R00206. No gene is listed for this step.

## Reaction sequence 12 (genes listed for only part of it)
(1) Propanoyl-CoA => (S)-Methylmalonyl-CoA. ATP + Propanoyl-CoA + HCO3- <=> ADP + Orthophosphate + (S)-Methylmalonyl-CoA (R01859, EC 6.4.1.3). Catalysed by propionyl-CoA carboxylase alpha subunit: B4966_02030; propionyl-CoA carboxylase beta subunit: B4966_02025.
(2) (S)-Methylmalonyl-CoA => (R)-Methylmalonyl-CoA. Reaction R02765. No gene is listed for this step.
(3) (R)-Methylmalonyl-CoA <=> Succinyl-CoA (R00833, EC 5.4.99.2). Catalysed by methylmalonyl-CoA mutase: B4966_02015.

## Further reactions
- Acetyl-CoA => Malonyl-CoA. ATP + Acetyl-CoA + HCO3- <=> ADP + Orthophosphate + Malonyl-CoA (R00742, EC 6.4.1.2). Catalysed by acetyl-CoA carboxylase, biotin carboxylase subunit: B4966_12750; acetyl-CoA carboxylase carboxyl transferase subunit alpha: B4966_02990; acetyl-CoA carboxylase carboxyl transferase subunit beta: B4966_04345; acetyl-CoA carboxylase biotin carboxyl carrier protein: B4966_12745.
- 3-Hydroxypropionyl-CoA => Propenoyl-CoA. 3-Hydroxypropionyl-CoA <=> Propenoyl-CoA + H2O (R03045, EC 4.2.1.17). Catalysed by 3-hydroxyacyl-CoA dehydrogenase / enoyl-CoA hydratase / 3-hydroxybutyryl-CoA epimerase: B4966_00580.
- Crotonoyl-CoA <=> (S)-3-Hydroxybutanoyl-CoA. (S)-3-Hydroxybutanoyl-CoA <=> Crotonoyl-CoA + H2O (R03026, EC 4.2.1.17). Catalysed by 3-hydroxyacyl-CoA dehydrogenase / enoyl-CoA hydratase / 3-hydroxybutyryl-CoA epimerase: B4966_00580.
- (S)-3-Hydroxybutanoyl-CoA <=> Acetoacetyl-CoA. (S)-3-Hydroxybutanoyl-CoA + NAD+ <=> Acetoacetyl-CoA + NADH + H+ (R01975, EC 1.1.1.35). Catalysed by 3-hydroxyacyl-CoA dehydrogenase / enoyl-CoA hydratase / 3-hydroxybutyryl-CoA epimerase: B4966_00580; 3-hydroxyacyl-CoA dehydrogenase: B4966_00595.
- Acetoacetyl-CoA <=> Acetyl-CoA. 2 Acetyl-CoA <=> CoA + Acetoacetyl-CoA (R00238, EC 2.3.1.9). Catalysed by acetyl-CoA C-acetyltransferase: B4966_00570, B4966_01470, B4966_09005.
- Pyruvate => Phosphoenolpyruvate. ATP + Pyruvate + H2O <=> AMP + Phosphoenolpyruvate + Orthophosphate (R00199, EC 2.7.9.2). Catalysed by pyruvate, water dikinase: B4966_05565.
- Acetoacetyl-CoA <=> (R)-3-Hydroxybutanoyl-CoA. (R)-3-Hydroxybutanoyl-CoA + NADP+ <=> Acetoacetyl-CoA + NADPH + H+ (R01977, EC 1.1.1.36). Catalysed by acetoacetyl-CoA reductase: B4966_04180, B4966_04185.
- (R)-3-Hydroxybutanoyl-CoA <=> Crotonoyl-CoA. (R)-3-Hydroxybutanoyl-CoA <=> Crotonoyl-CoA + H2O (R03027, EC 4.2.1.55). Catalysed by 3-hydroxybutyryl-CoA dehydratase: B4966_04070.
- Glycine => L-Serine. 5,10-Methylenetetrahydrofolate + Glycine + H2O <=> Tetrahydrofolate + L-Serine (R00945, EC 2.1.2.1). Catalysed by glycine hydroxymethyltransferase: glyA (B4966_03890).
- Acetate => Acetyl-CoA. ATP + Acetate + CoA <=> AMP + Diphosphate + Acetyl-CoA (R00235, EC 6.2.1.1). Catalysed by acetyl-CoA synthetase: B4966_06465, B4966_09325.
- CO2 <=> CO. CO + H2O + 2 Oxidized ferredoxin <=> CO2 + 2 Reduced ferredoxin + 2 H+ (R07157, EC 1.2.7.4). Catalysed by anaerobic carbon-monoxide dehydrogenase iron sulfur subunit: B4966_01400.
- 10-Formyltetrahydrofolate => 5,10-Methenyltetrahydrofolate. 5,10-Methenyltetrahydrofolate + H2O <=> 10-Formyltetrahydrofolate + H+ (R01655, EC 3.5.4.9). Catalysed by methylenetetrahydrofolate dehydrogenase (NADP+) / methenyltetrahydrofolate cyclohydrolase: B4966_12125.
- 5,10-Methenyltetrahydrofolate => 5,10-Methylenetetrahydrofolate. 5,10-Methylenetetrahydrofolate + NADP+ <=> 5,10-Methenyltetrahydrofolate + NADPH (R01220, EC 1.5.1.5). Catalysed by methylenetetrahydrofolate dehydrogenase (NADP+) / methenyltetrahydrofolate cyclohydrolase: B4966_12125.
- 5,10-Methylenetetrahydrofolate => 5-Methyltetrahydrofolate. 5-Methyltetrahydrofolate + NAD+ <=> 5,10-Methylenetetrahydrofolate + NADH + H+ (R07168, EC 1.5.1.54). Catalysed by methylenetetrahydrofolate reductase (NADH): B4966_01675.
- Propanoyl-CoA => Propenoyl-CoA. Electron-transferring flavoprotein + Propanoyl-CoA <=> Reduced electron-transferring flavoprotein + Propenoyl-CoA (R04432, EC 1.3.8.1). Catalysed by butyryl-CoA dehydrogenase: B4966_01475.
- D-Ribose 5-phosphate <=> 5-Phospho-alpha-D-ribose 1-diphosphate. ATP + D-Ribose 5-phosphate <=> AMP + 5-Phospho-alpha-D-ribose 1-diphosphate (R01049, EC 2.7.6.1). Catalysed by ribose-phosphate pyrophosphokinase: B4966_02785.
- (Z)-But-2-ene-1,2,3-tricarboxylate <=> (2S,3R)-3-Hydroxybutane-1,2,3-tricarboxylate. (2S,3R)-3-Hydroxybutane-1,2,3-tricarboxylate <=> (Z)-But-2-ene-1,2,3-tricarboxylate + H2O (R04425, EC 4.2.1.99). Catalysed by aconitate hydratase 2 / 2-methylisocitrate dehydratase: B4966_07385; aconitate hydratase A / 2-methylisocitrate dehydratase: B4966_07380.
- D-Glyceraldehyde => D-Glycerate. D-Glyceraldehyde + H2O + Oxidized ferredoxin <=> D-Glycerate + H+ + Reduced ferredoxin (R08571, EC 1.2.7.5). Catalysed by aldehyde:ferredoxin oxidoreductase: B4966_01405.
- Pyruvate => Acetyl-CoA. Pyruvate + CoA + NAD+ <=> Acetyl-CoA + CO2 + NADH + H+ (R00209, EC 1.2.1.104). Catalysed by pyruvate dehydrogenase E1 component: B4966_12160; dihydrolipoyl dehydrogenase: B4966_07240, B4966_12170; pyruvate dehydrogenase E2 component (dihydrolipoyllysine-residue acetyltransferase): B4966_12165.
- Butanoyl-CoA => Crotonoyl-CoA. Butanoyl-CoA + FAD <=> FADH2 + Crotonoyl-CoA (R01175, EC 1.3.8.1). Catalysed by butyryl-CoA dehydrogenase: B4966_01475.
- (S)-3-Hydroxybutanoyl-CoA <=> Acetoacetyl-CoA. (S)-3-Hydroxybutanoyl-CoA + NADP+ <=> Acetoacetyl-CoA + NADPH + H+ (R01976, EC 1.1.1.157). Catalysed by 3-hydroxybutyryl-CoA dehydrogenase: B4966_01185, B4966_04240.
- 2-Oxoglutarate => Succinyl-CoA. 2-Oxoglutarate + CoA + NAD+ <=> Succinyl-CoA + CO2 + NADH + H+ (R08549, EC 1.2.1.105). Catalysed by 2-oxoglutarate dehydrogenase E1 component: B4966_07230; dihydrolipoyl dehydrogenase: B4966_07240, B4966_12170; 2-oxoglutarate dehydrogenase E2 component (dihydrolipoamide succinyltransferase): B4966_07235.
- alpha-D-Glucose 6-phosphate <=> beta-D-Fructose 6-phosphate (R02740, EC 5.3.1.9). Catalysed by glucose-6-phosphate isomerase: B4966_08975.
- L-Serine => Ammonia + Pyruvate. L-Serine <=> Pyruvate + Ammonia (R00220, EC 4.3.1.19). Catalysed by threonine dehydratase: B4966_05290, B4966_14345.

Name of this pathway: Carbon metabolism - Rhodocyclaceae bacterium Thauera-like
KEGG pathway rbh01200
Class: Pathway map

Carbon metabolism is the most basic aspect of life. This map presents an overall view of central carbon metabolism, where the number of carbons is shown for each compound denoted by a circle, excluding a cofactor (CoA, CoM, THF, or THMPT) that is replaced by an asterisk. The map contains carbon utilization pathways of glycolysis (map00010), pentose phosphate pathway (map00030), and citrate cycle (map00020), and six known carbon fixation pathways (map00710 and map00720) as well as some pathways of methane metabolism (map00680). The six carbon fixation pathways are: (1) reductive pentose phosphate cycle (Calvin cycle) in plants and cyanobacteria that perform oxygenic photosynthesis, (2) reductive citrate cycle in photosynthetic green sulfur bacteria and some chemolithoautotrophs, (3) 3-hydroxypropionate bi-cycle in photosynthetic green nonsulfur bacteria, two variants of 4-hydroxybutyrate pathways in Crenarchaeota called (4) hydroxypropionate-hydroxybutyrate cycle and (5) dicarboxylate-hydroxybutyrate cycle, and (6) reductive acetyl-CoA pathway in methanogenic bacteria.

## Modules complete in this genome
- Cysteine biosynthesis, serine => cysteine (M00021)
- Citrate cycle, first carbon oxidation, oxaloacetate => 2-oxoglutarate (M00010)
- Citrate cycle, second carbon oxidation, 2-oxoglutarate => oxaloacetate (M00011)
- Glyoxylate cycle (M00012)
- Glycolysis, core module involving three-carbon compounds (M00002)
- PRPP biosynthesis, ribose-5P => PRPP (M00005)
- Pentose phosphate pathway, non-oxidative phase, fructose-6P => ribose-5P (M00007)
- Citrate cycle (TCA cycle, Krebs cycle) (M00009)
- Glycine cleavage system (M00621)
- Phosphate acetyltransferase-acetate kinase pathway, acetyl-CoA => acetate (M00579)
- CAM (Crassulacean acid metabolism), dark (M00168)
- Pyruvate oxidation, pyruvate => acetyl-CoA (M00307)
